One subsystem of AGORA2 Staphylococcus aureus subsp aureus 21305, a genome-scale metabolic model of Staphylococcus aureus subsp aureus 21305, version 2.01: 10 reactions and 4 genes.

1. DCMP Deaminase, EC 3.5.4.12
   dCMP + H2O + H+ <=> dUMP + Ammonium  (cytosol)
   Genes: SA21305_RS16090
   Rhea 22927; KEGG R01663; MetaNetX MNXR97185

2. 5-Nucleotidase (dUMP), EC 3.1.3.5, 3.1.3.89
   dUMP + H2O => Deoxyuridine + phosphate  (cytosol)
   Genes: SA21305_RS12970
   Rhea 29358; KEGG R02102; MetaNetX MNXR102028

3. 5-Nucleotidase (UMP), EC 3.1.3.5
   H2O + UMP => phosphate + Uridine  (cytosol)
   Genes: SA21305_RS12970
   Rhea 29362; KEGG R00963; MetaNetX MNXR102032

4. Pyrimidine-Nucleoside Phosphorylase (Uracil), EC 2.4.2.2, 2.4.2.3
   phosphate + Uridine <=> alpha-D-Ribose 1-phosphate + uracil  (cytosol)
   Genes: SA21305_RS05765
   Rhea 24391; KEGG R01876; MetaNetX MNXR103377

5. pyrimidine nucleoside phosphorylase cytosine, EC 2.4.2.2
   cytosine + alpha-D-Ribose 1-phosphate <=> Cytidine + phosphate  (cytosol)
   Genes: SA21305_RS05765
   MetaNetX MNXR4547

6. Cytidine Deaminase, EC 3.5.4.5
   Cytidine + H2O + H+ => Ammonium + Uridine  (cytosol)
   Genes: SA21305_RS15990
   Rhea 16072; KEGG R01878; MetaNetX MNXR97039

7. 5-Nucleotidase (dCMP), EC 3.1.3.5, 3.1.3.89
   dCMP + H2O => Deoxycytidine + phosphate  (cytosol)
   Genes: SA21305_RS12970
   Rhea 29366; KEGG R01664; MetaNetX MNXR102033

8. Deoxycytidine Deaminase, EC 3.5.4.5
   Deoxycytidine + H2O + H+ => Deoxyuridine + Ammonium  (cytosol)
   Genes: SA21305_RS15990
   Rhea 13436; KEGG R02485; MetaNetX MNXR97207

9. 5-Nucleotidase (CMP), EC 3.1.3.5, 3.1.3.91
   CMP + H2O => Cytidine + phosphate  (cytosol)
   Genes: SA21305_RS12970
   Rhea 29370; KEGG R00511; MetaNetX MNXR102034

10. 5-Nucleotidase (dTMP), EC 3.1.3.35, 3.1.3.5, 3.1.3.89
   dTMP + H2O => phosphate + Thymidine  (cytosol)
   Genes: SA21305_RS12970
   Rhea 11083; KEGG R01569; MetaNetX MNXR102035

Subsystem: Pyrimidine catabolism